Selenocompound metabolism - Candidatus Filomicrobium marinum W
KEGG pathway fil00450
Organism: Candidatus Filomicrobium marinum W (Prokaryotes > Bacteria > Alphaproteobacteria > Filomicrobium)
Projected from a reference pathway through KEGG orthologs, so not all of it need apply to this organism.
Class: Metabolism > Metabolism of other amino acids

[Reactions]
L-Selenocysteine => L-Alanine + Hydrogen selenide. L-Selenocysteine + Reduced acceptor <=> Hydrogen selenide + L-Alanine + Acceptor (R03599, EC 4.4.1.16). Catalysed by cysteine desulfurase / selenocysteine lyase: sufS (BN1229_v1_0307).
Selenate => Adenylyl selenate. ATP + Selenate <=> Diphosphate + Adenylyl selenate (R04929, EC 2.7.7.4). Catalysed by bifunctional enzyme CysN/CysC: nodQ (BN1229_v1_3587); sulfate adenylyltransferase subunit 2: cysD (BN1229_v1_0944), cysD (BN1229_v1_3588); sulfate adenylyltransferase: sat (BN1229_v1_3254).
L-Selenocystathionine => Selenohomocysteine. L-Selenocystathionine + H2O <=> Selenohomocysteine + Ammonia + Pyruvate (R04941, EC 4.4.1.13). Catalysed by cysteine-S-conjugate beta-lyase: metC (BN1229_v1_2409).
L-Selenomethionine => Selenomethionyl-tRNA(Met). ATP + L-Selenomethionine + tRNA(Met) <=> AMP + Diphosphate + Selenomethionyl-tRNA(Met) (R04773, EC 6.1.1.10). Catalysed by methionyl-tRNA synthetase: metG (BN1229_v1_2754).
Selenite => Hydrogen selenide. Hydrogen selenide + 3 NADP+ + 3 H2O <=> Selenite + 3 NADPH + 5 H+ (R03596, EC 1.8.1.9). Catalysed by thioredoxin reductase (NADPH): trxB (BN1229_v1_0915), BN1229_v1_2935.
Methylselenic acid => Methaneselenol. 2 NADPH + 2 H+ + Methylselenic acid <=> 2 NADP+ + 2 H2O + Methaneselenol (R09372, EC 1.8.1.9). Catalysed by thioredoxin reductase (NADPH): trxB, BN1229_v1_2935.
